A KEGG organism pathway
Organism: Dehalococcoides mccartyi CG4 (Prokaryotes > Bacteria > Chloroflexota > Dehalococcoides)
Genes are placed on KEGG's reference pathway by orthology. The organism may not use every step.

[Reactions]
- Glycine => L-Serine. 5,10-Methylenetetrahydrofolate + Glycine + H2O <=> Tetrahydrofolate + L-Serine (R00945, EC 2.1.2.1). Catalysed by glycine hydroxymethyltransferase: glyA (X793_01860).
- 2-Phospho-D-glycerate <=> Phosphoenolpyruvate. 2-Phospho-D-glycerate <=> Phosphoenolpyruvate + H2O (R00658, EC 4.2.1.11). Catalysed by enolase 1/2/3: eno (X793_02635).
- Oxaloacetate => (S)-Malate. (S)-Malate + NAD+ <=> Oxaloacetate + NADH + H+ (R00342, EC 1.1.1.37). Catalysed by malate dehydrogenase: X793_01935.
- CO2 => Formylmethanofuran. Formylmethanofuran + 2 Oxidized ferredoxin + H2O <=> Methanofuran + 2 Reduced ferredoxin + CO2 + 2 H+ (R03015, EC 1.2.7.12). Catalysed by formylmethanofuran dehydrogenase subunit E: X793_05300.
- Coenzyme M 7-mercaptoheptanoylthreonine-phosphate heterodisulfide => Coenzyme B + Coenzyme M. Coenzyme B + Coenzyme M + 2 Reduced ferredoxin + 2 H+ <=> Coenzyme M 7-mercaptoheptanoylthreonine-phosphate heterodisulfide + 2 Oxidized ferredoxin + 2 Hydrogen (R11943, EC 1.8.98.5). Catalysed by F420-non-reducing hydrogenase large subunit: X793_02735; F420-non-reducing hydrogenase small subunit: X793_02730.
- Acetate <=> Acetyl-CoA. ATP + Acetate + CoA <=> AMP + Diphosphate + Acetyl-CoA (R00235, EC 6.2.1.1). Catalysed by acetyl-CoA synthetase: X793_05475.
- Acetyl-CoA => 5-Methyl-5,6,7,8-tetrahydromethanopterin. Acetyl-CoA + 5,6,7,8-Tetrahydromethanopterin <=> CoA + 5-Methyl-5,6,7,8-tetrahydromethanopterin + CO (R09096). Catalysed by acetyl-CoA decarbonylase/synthase, CODH/ACS complex subunit delta: X793_02980; acetyl-CoA decarbonylase/synthase, CODH/ACS complex subunit gamma: X793_02970.
- (2R)-3-Sulfolactate => 3-Sulfopyruvate. (2R)-3-Sulfolactate + NAD+ <=> 3-Sulfopyruvate + NADH + H+ (R07136, EC 1.1.1.37). Catalysed by malate dehydrogenase: X793_01935.
- Glycerone phosphate <=> D-Fructose 1,6-bisphosphate. D-Fructose 1,6-bisphosphate <=> Glycerone phosphate + D-Glyceraldehyde 3-phosphate (R01068, EC 4.1.2.13). Catalysed by fructose 1,6-bisphosphate aldolase/phosphatase: X793_05555.
- D-Fructose 1,6-bisphosphate => D-Fructose 6-phosphate. D-Fructose 1,6-bisphosphate + H2O <=> D-Fructose 6-phosphate + Orthophosphate (R00762, EC 3.1.3.11). Catalysed by fructose 1,6-bisphosphate aldolase/phosphatase: X793_05555.
- D-Fructose 6-phosphate => D-Fructose 1,6-bisphosphate. ATP + D-Fructose 6-phosphate <=> ADP + D-Fructose 1,6-bisphosphate (R00756, EC 2.7.1.11). Catalysed by 6-phosphofructokinase 2: X793_06160.
- 3-Phospho-D-glycerate => 3-Phosphonooxypyruvate. 3-Phospho-D-glycerate + NAD+ <=> 3-Phosphonooxypyruvate + NADH + H+ (R01513, EC 1.1.1.95). Catalysed by D-3-phosphoglycerate dehydrogenase / 2-oxoglutarate reductase: X793_02665.
- CO2 <=> CO. CO + H2O + 2 Oxidized ferredoxin <=> CO2 + 2 Reduced ferredoxin + 2 H+ (R07157, EC 1.2.7.4). Catalysed by anaerobic carbon-monoxide dehydrogenase iron sulfur subunit: X793_05110.
- CO => Acetyl-CoA. Acetyl-CoA + Tetrahydrosarcinapterin <=> CoA + 5-Methyl-H4SPT + CO (R10219). Catalysed by acetyl-CoA decarbonylase/synthase, CODH/ACS complex subunit delta: X793_02980; acetyl-CoA decarbonylase/synthase, CODH/ACS complex subunit gamma: X793_02970.
- L-Serine => 5,10-Methylenetetrahydromethanopterin. L-Serine + 5,6,7,8-Tetrahydromethanopterin <=> 5,10-Methylenetetrahydromethanopterin + Glycine + H2O (R09099, EC 2.1.2.1). Catalysed by glycine hydroxymethyltransferase: glyA.
- 2-Phospho-D-glycerate <=> 3-Phospho-D-glycerate (R01518, EC 5.4.2.12). Catalysed by 2,3-bisphosphoglycerate-independent phosphoglycerate mutase: X793_03190, X793_07545.
- Formate => CO2. Formate + NAD+ <=> H+ + CO2 + NADH (R00519, EC 1.17.1.9). Catalysed by formate dehydrogenase major subunit: X793_00865; formate dehydrogenase iron-sulfur subunit: X793_00595.
- Formylmethanofuran => Formate. Formylmethanofuran + H2O <=> Formate + Methanofuran (R08060, EC 1.2.7.12). Catalysed by formylmethanofuran dehydrogenase subunit E: X793_05300.
- Acetyl-CoA => Pyruvate. 2 Reduced ferredoxin + Acetyl-CoA + CO2 + 2 H+ <=> 2 Oxidized ferredoxin + Pyruvate + CoA (R01196, EC 1.2.7.1). Catalysed by pyruvate ferredoxin oxidoreductase alpha subunit: porA (X793_03105); pyruvate ferredoxin oxidoreductase beta subunit: X793_03110; pyruvate ferredoxin oxidoreductase delta subunit: X793_03100; pyruvate ferredoxin oxidoreductase gamma subunit: X793_03095.
- Pyruvate => Phosphoenolpyruvate. ATP + Pyruvate + H2O <=> AMP + Phosphoenolpyruvate + Orthophosphate (R00199, EC 2.7.9.2). Catalysed by pyruvate, water dikinase: X793_02445.
- Coenzyme F420 => Reduced coenzyme F420. Coenzyme F420 + Hydrogen <=> Reduced coenzyme F420 (R03025, EC 1.12.98.1). Catalysed by coenzyme F420 hydrogenase subunit beta: X793_00995; coenzyme F420 hydrogenase subunit delta: X793_02740.

[Compounds on the reference map, across all species]
CO2; Pyruvate; Acetyl-CoA; Acetate; Oxaloacetate; Glycine; Glyoxylate; Formate; L-Serine; Formaldehyde; Phosphoenolpyruvate; L-Tyrosine; D-Fructose 6-phosphate; Tetrahydrofolate; Glycerone phosphate; D-Glyceraldehyde 3-phosphate; Methanol; 5,10-Methylenetetrahydrofolate; (S)-Malate; Hydroxypyruvate; Glycerone; 3-Phospho-D-glycerate; D-Ribulose 5-phosphate; Methylamine; Acetyl phosphate; D-Xylulose 5-phosphate; CO; D-Glycerate; 2-Oxoadipate; D-Fructose 1,6-bisphosphate; Tyramine; Dimethylamine; Trimethylamine; Sulfoacetaldehyde; 2-Phospho-D-glycerate; Methanofuran; Coenzyme F420; Formylmethanofuran; O-Phospho-L-serine; S-Formylglutathione; N-Methyl-L-glutamate; Reduced coenzyme F420; Trimethylamine N-oxide; 5,6,7,8-Tetrahydromethanopterin; 5-Formyl-5,6,7,8-tetrahydromethanopterin; Methane; 3-Phosphonooxypyruvate; Coenzyme M; 2-(Methylthio)ethanesulfonate; 5,10-Methenyltetrahydromethanopterin; L-Malyl-CoA; 5,10-Methylenetetrahydromethanopterin; 5-Methyl-5,6,7,8-tetrahydromethanopterin; Coenzyme B; 5-Amino-6-(1-D-ribitylamino)uracil; Coenzyme M 7-mercaptoheptanoylthreonine-phosphate heterodisulfide; 3-Sulfopyruvate; D-arabino-Hex-3-ulose 6-phosphate; (2R)-O-Phospho-3-sulfolactate; (2R)-3-Sulfolactate; S-(Hydroxymethyl)glutathione; (R)-(Homo)2-citrate; 2-Oxopimelate; 2-Oxosuberate; 7-Oxoheptanoic acid; 7-Mercaptoheptanoic acid; 7-Mercaptoheptanoylthreonine; (-)-threo-Iso(homo)2-citrate; (R)-(Homo)3-citrate; (-)-threo-Iso(homo)3-citrate; 5-Methyl-H4SPT; Tetrahydrosarcinapterin; Coenzyme F420-3; Coenzyme F420-1; Coenzyme F420-0; 7,8-Didemethyl-8-hydroxy-5-deazariboflavin; (2S)-Lactyl-2-diphospho-5'-guanosine; (2S)-2-Phospholactate; cis-(Homo)2-aconitate; cis-(Homo)3-aconitate; gamma-Glutamyltyramine; (5-Formylfuran-3-yl)methyl phosphate; [5-(Aminomethyl)furan-3-yl]methyl phosphate; [5-(Aminomethyl)furan-3-yl]methyl diphosphate; (4-{4-[2-(gamma-L-Glutamylamino)ethyl]phenoxymethyl}furan-2-yl)methanamine; 5-Amino-5-(4-hydroxybenzyl)-6-(D-ribitylimino)-5,6-dihydrouracil; Dehydro coenzyme F420-0; Enolpyruvoyl-2-diphospho-5'-guanosine

The pathway described above: Methane metabolism - Dehalococcoides mccartyi CG4
KEGG pathway dmy00680
Class: Metabolism > Energy metabolism

Methane is metabolized principally by methanotrophs and methanogens in the global carbon cycle. Methanotrophs consume methane as the only source of carbon, while methanogens produce methane as a metabolic byproduct. Methylotrophs, which are microorganisms that can obtain energy for growth by oxidizing one-carbon compounds, such as methanol and methane, are situated between methanotrophs and methanogens. Methanogens can obtain energy for growth by converting a limited number of substrates to methane under anaerobic conditions. Three types of methanogenic pathways are known: CO2 to methane, methanol to methane, and acetate to methane. Methanogens use 2-mercaptoethanesulfonate (CoM; coenzyme M) as the terminal methyl carrier in methanogenesis and have four enzymes for CoM biosynthesis. Coenzyme B-Coenzyme M heterodisulfide reductase (Hdr), requiring for the final reaction steps of methanogenic pathway, is divided into two types: cytoplasmic HdrABC in most methanogens and membrane-bound HdrED in Methanosarcina species. In methanotrophs and methyltrophs methane is oxidized to form formaldehyde, which is at the diverging point for further oxidation to CO2 for energy source and assimilation for biosynthesis. There are three pathways that convert formaldehyde to C2 or C3 compounds: serine pathway, ribulose monophosphate pathway, and xylulose monophosphate pathway. The first two pathways are found in prokaryotes and the third is found in yeast. As a special case of methylotrophs, various amines can be used as carbon sources in trimethylamine metabolism.

[Related pathways]
- Glycolysis / Gluconeogenesis; Pentose phosphate pathway; Glycine, serine and threonine metabolism; Lysine biosynthesis; Glyoxylate and dicarboxylate metabolism; Other carbon fixation pathways; Riboflavin metabolism; Folate biosynthesis; Nitrogen metabolism; Sulfur metabolism
